Path2Models BMID000000140973: Zeatin biosynthesis
Organism: Allochromatium vinosum (strain ATCC 17899 / DSM 180 / NBRC 103801 / D)
1 reaction and 1 gene.
The model assigns no subsystems; reactions are grouped by the KEGG pathway of their KEGG reaction, so a group may be only a fragment of its pathway. Arrows are two-way because the pipeline did not curate directions.

- Dimethylallyl diphosphate + polynucleotide ⇌ diphosphate(3-) + tRNA containing 6-isopentenyladenosine in the intracellular. delta2-isopentenyl-diphosphate:tRNA isopentenyltransferase (EC 2.5.1.75, 2.5.1.8), encoded by Alvin_1223. KEGG R01122.